AGORA2 Escherichia coli KTE55: Peptide metabolism
Organism: Escherichia coli KTE55
18 reactions and 10 genes.

reaction | equation | compartment | EC | gene rule | PMID
ALAASP1c: Hydrolysis of L-alanyl-L-aspartate | L-alanyl-L-aspartate + H2O <=> L-alanine + L-aspartate | cytosol | 3.4.11.23 | (A1SI_RS20625 or WP_001018194.1) or A1SI_RS22840 or A1SI_RS08540 or A1SI_RS16265 or A1SI_RS19415 or A1SI_RS17010 or (A1SI_RS07955 or WP_000133562.1) or (A1SI_RS17010 or A1SI_RS22095) | -
ALAGLN1c: Hydrolysis of L-alanyl-L-glutamine | L-alanyl-L-glutamine + H2O <=> L-alanine + L-glutamine | cytosol | 3.4.11.23 | (A1SI_RS20625 or WP_001018194.1) or A1SI_RS22840 or A1SI_RS08540 or A1SI_RS16265 or A1SI_RS19415 or A1SI_RS17010 or (WP_000133562.1 or A1SI_RS07955) or (A1SI_RS22095 or A1SI_RS17010) | -
ALAGLU1c: Hydrolysis of L-alanyl-L-glutamate | L-alanyl-L-glutamate + H2O <=> L-alanine + L-glutamate | cytosol | 3.4.11.23 | (A1SI_RS20625 or WP_001018194.1) or A1SI_RS22840 or A1SI_RS08540 or A1SI_RS16265 or A1SI_RS19415 or A1SI_RS17010 or (WP_000133562.1 or A1SI_RS07955) or (A1SI_RS22095 or A1SI_RS17010) | -
ALAGLY1c: Hydrolysis of L-alanylglycine | L-alanylglycine + H2O <=> L-alanine + Glycine | cytosol | 3.4.11.23 | (A1SI_RS20625 or WP_001018194.1) or A1SI_RS22840 or A1SI_RS08540 or A1SI_RS16265 or A1SI_RS19415 or A1SI_RS17010 or (A1SI_RS07955 or WP_000133562.1) or (A1SI_RS17010 or A1SI_RS22095) | -
ALAHIS1c: Hydrolysis of L-alanyl-L-histidine | L-alanyl-L-histidine + H2O <=> L-alanine + L-histidine | cytosol | 3.4.11.23 | (WP_001018194.1 or A1SI_RS20625) or A1SI_RS22840 or A1SI_RS08540 or A1SI_RS16265 or A1SI_RS19415 or A1SI_RS17010 or (WP_000133562.1 or A1SI_RS07955) or (A1SI_RS22095 or A1SI_RS17010) | -
ALALEU1c: Hydrolysis of L-alanyl-L-leucine | L-alanyl-L-leucine + H2O <=> L-alanine + L-leucine | cytosol | 3.4.11.23 | (WP_001018194.1 or A1SI_RS20625) or A1SI_RS22840 or A1SI_RS08540 or A1SI_RS16265 or A1SI_RS19415 or A1SI_RS17010 or (A1SI_RS07955 or WP_000133562.1) or (A1SI_RS22095 or A1SI_RS17010) | -
ALATHR1c: Hydrolysis of L-alanyl-L-threonine | L-alanyl-L-threonine + H2O <=> L-alanine + L-threonine | cytosol | 3.4.11.23 | (WP_001018194.1 or A1SI_RS20625) or A1SI_RS22840 or A1SI_RS08540 or A1SI_RS16265 or A1SI_RS19415 or A1SI_RS17010 or (WP_000133562.1 or A1SI_RS07955) or (A1SI_RS22095 or A1SI_RS17010) | -
METALA1c: Hydrolysis of L-methionyl-L-alanine | H2O + L-methionyl-L-alanine <=> L-alanine + L-methionine | cytosol | 3.4.11.23 | (WP_001018194.1 or A1SI_RS20625) or A1SI_RS22840 or A1SI_RS08540 or A1SI_RS16265 or A1SI_RS19415 or A1SI_RS17010 or (WP_000133562.1 or A1SI_RS07955) or (A1SI_RS22095 or A1SI_RS17010) | -
GLYMET1c: Hydrolysis of Glycyl-L-methionine | Glycyl-L-methionine + H2O <=> Glycine + L-methionine | cytosol | 3.4.11.23 | (A1SI_RS20625 or WP_001018194.1) or A1SI_RS22840 or A1SI_RS08540 or A1SI_RS16265 or A1SI_RS19415 or A1SI_RS17010 or (A1SI_RS07955 or WP_000133562.1) or (A1SI_RS22095 or A1SI_RS17010) | -
GLYASN1c: Hydrolysis of Glycyl-L-asparagine | Glycyl-L-asparagine + H2O <=> L-asparagine + Glycine | cytosol | 3.4.11.23 | (A1SI_RS20625 or WP_001018194.1) or A1SI_RS22840 or A1SI_RS08540 or A1SI_RS16265 or A1SI_RS19415 or A1SI_RS17010 or (WP_000133562.1 or A1SI_RS07955) or (A1SI_RS17010 or A1SI_RS22095) | -
GLYASP1c: Hydrolysis of Glycyl-L-aspartate | Glycyl-L-aspartate + H2O <=> L-aspartate + Glycine | cytosol | 3.4.11.23 | (WP_001018194.1 or A1SI_RS20625) or A1SI_RS22840 or A1SI_RS08540 or A1SI_RS16265 or A1SI_RS19415 or A1SI_RS17010 or (WP_000133562.1 or A1SI_RS07955) or (A1SI_RS22095 or A1SI_RS17010) | -
GLYGLN1c: Hydrolysis of Glycyl-L-glutamine | Glycyl-L-glutamine + H2O <=> L-glutamine + Glycine | cytosol | 3.4.11.23 | (A1SI_RS20625 or WP_001018194.1) or A1SI_RS22840 or A1SI_RS08540 or A1SI_RS16265 or A1SI_RS19415 or A1SI_RS17010 or (WP_000133562.1 or A1SI_RS07955) or (A1SI_RS22095 or A1SI_RS17010) | -
GLYGLU1c: Hydrolysis of Glycyl-L-glutamate | Glycyl-L-glutamate + H2O <=> L-glutamate + Glycine | cytosol | 3.4.11.23 | (A1SI_RS20625 or WP_001018194.1) or A1SI_RS22840 or A1SI_RS08540 or A1SI_RS16265 or A1SI_RS19415 or A1SI_RS17010 or (A1SI_RS07955 or WP_000133562.1) or (A1SI_RS22095 or A1SI_RS17010) | -
GLYLEUHYDROc: Hydrolysis of Glycylleucine | Glycylleucine + H2O <=> Glycine + L-leucine | cytosol | 3.4.11.2 | (A1SI_RS20625 or WP_001018194.1) or A1SI_RS22840 or A1SI_RS08540 or A1SI_RS16265 or A1SI_RS19415 or A1SI_RS17010 or (WP_000133562.1 or A1SI_RS07955) or (A1SI_RS22095 or A1SI_RS17010) | -
GLYPHEHYc: Hydrolysis of Glycylphenylalanine | Glycylphenylalanine + H2O <=> Glycine + L-phenylalanine | cytosol | 3.4.11.2 | (A1SI_RS20625 or WP_001018194.1) or A1SI_RS22840 or A1SI_RS08540 or A1SI_RS16265 or A1SI_RS19415 or A1SI_RS17010 or (A1SI_RS07955 or WP_000133562.1) or (A1SI_RS22095 or A1SI_RS17010) | -
GLYPROPRO1c: Hydrolysis of Prolylglycine | Glycylproline + H2O <=> Glycine + L-proline | cytosol | 3.4.13.18 | (A1SI_RS20625 or WP_001018194.1) or A1SI_RS22840 or A1SI_RS08540 or A1SI_RS16265 or A1SI_RS19415 or A1SI_RS17010 or (WP_000133562.1 or A1SI_RS07955) or (A1SI_RS17010 or A1SI_RS22095) | -
GLYTYR1c: Hydrolysis of Glycyl-L-tyrosine | Glycyl-L-tyrosine + H2O <=> Glycine + L-tyrosine | cytosol | 3.4.11.23 | (A1SI_RS20625 or WP_001018194.1) or A1SI_RS22840 or A1SI_RS08540 or A1SI_RS16265 or A1SI_RS19415 or A1SI_RS17010 or (WP_000133562.1 or A1SI_RS07955) or (A1SI_RS22095 or A1SI_RS17010) | -
AMPTASEGC: Gly-Cys aminopeptidase | Gly-Cys + H2O => L-cysteine + Glycine | cytosol | - | (A1SI_RS20625 or WP_001018194.1) or A1SI_RS22840 or A1SI_RS08540 or A1SI_RS16265 or A1SI_RS19415 or A1SI_RS17010 or (A1SI_RS07955 or WP_000133562.1) or (A1SI_RS17010 or A1SI_RS22095) | -